# Cardiolipin Biosynthesis CL(20:2(11Z,14Z)/18:4(6Z,9Z,12Z,15Z)/16:1(9Z)/20:4(5Z,8Z,11Z,14Z)) (SMP0325994)

Organism: Mus musculus
Category: Metabolite Pathway / Metabolic

## Summary
Cardiolipin (CL) is an important component of the inner mitochondrial membrane where it constitutes about 20% of the total lipid composition. It is essential for the optimal function of numerous enzymes that are involved in mitochondrial energy metabolism (Wikipedia). Cardiolipin biosynthesis occurs mainly in the mitochondria, but there also exists an alternative synthesis route for CDP-diacylglycerol that takes place in the endoplasmic reticulum. This second route may supplement this pathway. All membrane-localized enzymes are coloured dark green in the image. First, dihydroxyacetone phosphate (or glycerone phosphate) from glycolysis is used by the cytosolic enzyme glycerol-3-phosphate dehydrogenase [NAD(+)] to synthesize sn-glycerol 3-phosphate. Second, the mitochondrial outer membrane enzyme glycerol-3-phosphate acyltransferase esterifies an acyl-group to the sn-1 position of sn-glycerol 3-phosphate to form 1-acyl-sn-glycerol 3-phosphate (lysophosphatidic acid or LPA). Third, the enzyme 1-acyl-sn-glycerol-3-phosphate acyltransferase converts LPA into phosphatidic acid (PA or 1,2-diacyl-sn-glycerol 3-phosphate) by esterifying an acyl-group to the sn-2 position of the glycerol backbone. PA is then transferred to the inner mitochondrial membrane to continue cardiolipin synthesis. Fourth, magnesium-dependent phosphatidate cytidylyltransferase catalyzes the conversion of PA into CDP-diacylglycerol. Fifth, CDP-diacylglycerol--glycerol-3-phosphate 3-phosphatidyltransferase synthesizes phosphatidylglycerophosphate (PGP). Sixth, phosphatidylglycerophosphatase and protein-tyrosine phosphatase dephosphorylates PGP to form phosphatidylglycerol (PG). Last, cardiolipin synthase catalyzes the synthesis of cardiolipin by transferring a phosphatidyl group from a second CDP-diacylglycerol to PG. It requires a divalent metal cation cofactor.

## Reactions among these elements
1. Dihydroxyacetone phosphate + NADH => Glycerol 3-phosphate + NAD; catalyst: Glycerol-3-phosphate dehydrogenase [NAD(+)], cytoplasmic (Gpd1)
2. Eicosadienoyl-CoA + Glycerol 3-phosphate => Coenzyme A + LysoPA(20:2(11Z,14Z)/0:0); catalyst: Glycerol-3-phosphate acyltransferase (Gpam)

## Proteins
Glycerol-3-phosphate dehydrogenase [NAD(+)], cytoplasmic (Gpd1, P13707); Glycerol-3-phosphate dehydrogenase [NAD(+)], cytoplasmic (Gpd1, Q5DTS5); 1-Acyl-sn-glycerol-3-phosphate acyltransferase epsilon (Agpat5, Q9D1E8); 1-acyl-sn-glycerol-3-phosphate acyltransferase epsilon (Agpat5, Q8CGN6); Phosphatidate cytidylyltransferase 2 (Cds2, Q99L43); Phosphatidate cytidylyltransferase 2 (Cds2, Q6NSU1); CDP-diacylglycerol--glycerol-3-phosphate 3-phosphatidyltransferase, mitochondrial (Pgs1, Q8BHF7); CDP-diacylglycerol--glycerol-3-phosphate 3-phosphatidyltransferase, mitochondrial (Pgs1, Q8R4R7); Phosphatidylglycerophosphatase and protein-tyrosine phosphatase 1 (Ptpmt1, Q66GT5); Phosphatidylglycerophosphatase and protein-tyrosine phosphatase 1 (Ptpmt1, Q9D622); Glycerol-3-phosphate acyltransferase; Cardiolipin synthase

## Genes in the diagram
Gpam, Crls1

## Metabolites
CDP-DG(16:1(9Z)/20:4(5Z,8Z,11Z,14Z)); Coenzyme A; Cytidine monophosphate; Cytidine triphosphate; Dihydroxyacetone phosphate; Eicosadienoyl-CoA; Glycerol 3-phosphate; Hydrogen Ion; LysoPA(20:2(11Z,14Z)/0:0); NAD; NADH; PA(20:2(11Z,14Z)/18:4(6Z,9Z,12Z,15Z)); PG(16:0/16:0); Phosphate; Pyrophosphate; Stearidonoyl-CoA; Water

## References
PMID 3027100, PMID 3755721, PMID 3015943, PMID 1721057, PMID 16682971, PMID 16141072